16bestgem Ectocarpus sp7: 9-lipoxygenase and 9-allene oxide synthase pathway
Organism: Ectocarpus
3 reactions and 4 genes.

1. RXN-8499
   (9S)-HPODE => 9,10-epoxy-10,12Z-octadecadienoate + H2O  (cytosol)
   Genes: (Ec_24_002140_1 and Ec_24_002150_1) or (Ec_07_007260_1 and Ec_07_007260_2)

2. RXN-8501
   9,10-epoxy-10,12Z-octadecadienoate + H2O => (12Z)-9-hydroxy-10-oxo-octadec-12-enoate  (cytosol)

3. rxn07655 (RXN-8500)
   9(S)-HPOTE => 9,10-epoxy-10,12Z,15Z-octadecatrienoate + H2O  (cytosol)
   Genes: (Ec_24_002140_1 and Ec_24_002150_1) or (Ec_07_007260_1 and Ec_07_007260_2)